One subsystem of Bifidobacterium longum infantis ATCC 15697 (cgj-tang/MAMBO_MCMC_run), a genome-scale metabolic model of Bifidobacterium longum subsp. infantis: 53 reactions and 51 genes.
The model file names no subsystems; reactions are grouped by the subsystem or pathway that their identifiers have in BiGG, VMH, KEGG or MetaCyc, so a group may be only a fragment of its pathway.

- N-acetyl-D-glucosamine [extracellular] + Phosphoenolpyruvate [cytosol] → N-acetyl-D-glucosamine 6-phosphate(2-) [cytosol] + pyruvate [cytosol]. N-Acetyl-D-glucosamine transport via PEP:Pyr PTS (EC 2.7.1.69), encoded by 0000000.0.peg.180 [g18] and 0000000.0.peg.2484 [g19].
- Arbutin [extracellular] + Phosphoenolpyruvate [cytosol] → Arbutin 6-phosphate [cytosol] + pyruvate [cytosol]. arbutin transport via PEP:Pyr PTS, encoded by 0000000.0.peg.180 [g18] and 0000000.0.peg.2192 [g80].
- L-arabinose [extracellular] + ATP [cytosol] + H2O [cytosol] → ADP [cytosol] + L-arabinose [cytosol] + H+ [cytosol] + phosphate [cytosol]. L-arabinose transport via ABC system (EC 3.6.3.17), encoded by (0000000.0.peg.2457 [g81] and 0000000.0.peg.2467 [g82] and 0000000.0.peg.2468 [g83] and 0000000.0.peg.2469 [g84] and 0000000.0.peg.42 [g85] and 0000000.0.peg.43 [g86]) or (0000000.0.peg.2457 [g81] and 0000000.0.peg.42 [g85] and 0000000.0.peg.43 [g86]) or (0000000.0.peg.2467 [g82] and 0000000.0.peg.2468 [g83] and 0000000.0.peg.2469 [g84]).
- L-arabinose [extracellular] + H+ [extracellular] ⇌ L-arabinose [cytosol] + H+ [cytosol]. L-arabinose transport via proton symport, encoded by 0000000.0.peg.433 [g87].
- L-asparagine [extracellular] + H+ [extracellular] ⇌ L-asparagine [cytosol] + H+ [cytosol]. L-asparagine reversible transport via proton symport, no gene assigned.
- L-aspartate(1-) [extracellular] + H+ [extracellular] ⇌ L-aspartate(1-) [cytosol] + H+ [cytosol]. L-aspartate reversible transport via proton symport, no gene assigned.
- ATP [cytosol] + Cadmium [cytosol] + H2O [cytosol] → ADP [cytosol] + Cadmium [extracellular] + H+ [cytosol] + phosphate [cytosol]. cadmium transport out via ABC system (EC 3.6.3.3, 3.6.3.46), encoded by 0000000.0.peg.1857 [g122] or 0000000.0.peg.250 [g123].
- Co2+ [cytosol] ⇌ Co2+ [extracellular]. cobalt transport in/out via permease (no H+), encoded by 0000000.0.peg.1012 [g127].
- ATP [cytosol] + Fe2+ [extracellular] + H2O [cytosol] → ADP [cytosol] + Fe2+ [cytosol] + H+ [cytosol] + phosphate [cytosol]. iron (II) transport via ABC system, encoded by 0000000.0.peg.1662 [g189].
- ATP [cytosol] + Fe3+ [extracellular] + H2O [cytosol] → ADP [cytosol] + Fe3+ [cytosol] + H+ [cytosol] + phosphate [cytosol]. iron (III) transport via ABC system (EC 3.6.3.30), no gene assigned.
- D-glucuronate [extracellular] + H+ [extracellular] ⇌ D-glucuronate [cytosol] + H+ [cytosol]. glucuronate transport in via proton symport, no gene assigned.
- ATP [cytosol] + D-glucose [extracellular] + H2O [cytosol] → ADP [cytosol] + D-glucose [cytosol] + H+ [cytosol] + phosphate [cytosol]. D-glucose transport via ABC system (EC 3.6.3.17), encoded by (0000000.0.peg.2457 [g81] and 0000000.0.peg.2467 [g82] and 0000000.0.peg.2468 [g83] and 0000000.0.peg.2469 [g84] and 0000000.0.peg.42 [g85] and 0000000.0.peg.43 [g86]) or (0000000.0.peg.2457 [g81] and 0000000.0.peg.42 [g85] and 0000000.0.peg.43 [g86]) or (0000000.0.peg.2467 [g82] and 0000000.0.peg.2468 [g83] and 0000000.0.peg.2469 [g84]).
- L-glutamate(1-) [extracellular] + H+ [extracellular] ⇌ L-glutamate(1-) [cytosol] + H+ [cytosol]. L-glutamate transport via proton symport, reversible, no gene assigned.
- ATP [cytosol] + Glycerol 3-phosphate [extracellular] + H2O [cytosol] → ADP [cytosol] + Glycerol 3-phosphate [cytosol] + H+ [cytosol] + phosphate [cytosol]. sn-Glycerol 3-phosphate transport via ABC system (EC 3.6.3.20), encoded by 0000000.0.peg.2374 [g234] or (0000000.0.peg.2384 [g235] and 0000000.0.peg.2385 [g236] and 0000000.0.peg.2386 [g237]).
- ATP [cytosol] + Gly-Cys [extracellular] + H2O [cytosol] → ADP [cytosol] + Gly-Cys [cytosol] + H+ [cytosol] + phosphate [cytosol]. Gly-Cys ABC transporter, encoded by 0000000.0.peg.1495 [g61] or 0000000.0.peg.2022 [g62] or 0000000.0.peg.2434 [g63] or (0000000.0.peg.51 [g64] and 0000000.0.peg.53 [g65] and 0000000.0.peg.54 [g66]) or 0000000.0.peg.832 [g67] or 0000000.0.peg.875 [g68].
- ATP [cytosol] + Glycyl-L-tyrosine [extracellular] + H2O [cytosol] → ADP [cytosol] + Glycyl-L-tyrosine [cytosol] + H+ [cytosol] + phosphate [cytosol]. Glycyl-L-tyrosine transport via ABC system, encoded by 0000000.0.peg.1495 [g61] or 0000000.0.peg.2022 [g62] or 0000000.0.peg.2434 [g63] or (0000000.0.peg.51 [g64] and 0000000.0.peg.53 [g65] and 0000000.0.peg.54 [g66]) or 0000000.0.peg.832 [g67] or 0000000.0.peg.875 [g68].
- H+ [extracellular] + L-histidine [extracellular] ⇌ H+ [cytosol] + L-histidine [cytosol]. L-histidine reversible transport via proton symport, no gene assigned.
- ATP [cytosol] + H2O [cytosol] + L-isoleucine [extracellular] → ADP [cytosol] + H+ [cytosol] + L-isoleucine [cytosol] + phosphate [cytosol]. L-isoleucine transport via ABC system, encoded by (0000000.0.peg.561 [g266] and 0000000.0.peg.563 [g267] and 0000000.0.peg.564 [g268] and 0000000.0.peg.565 [g269] and 0000000.0.peg.566 [g270]) or (0000000.0.peg.748 [g271] and 0000000.0.peg.749 [g272] and 0000000.0.peg.750 [g273]).
- H+ [extracellular] + L-isoleucine [extracellular] ⇌ H+ [cytosol] + L-isoleucine [cytosol]. L-isoleucine reversible transport via proton symport, encoded by 0000000.0.peg.1089 [g274].
- ATP [cytosol] + H2O [cytosol] + Lactose [extracellular] → ADP [cytosol] + H+ [cytosol] + Lactose [cytosol] + phosphate [cytosol]. lactose transport via ABC system (import), no gene assigned.
- ATP [cytosol] + H2O [cytosol] + L-leucine [extracellular] → ADP [cytosol] + H+ [cytosol] + L-leucine [cytosol] + phosphate [cytosol]. L-leucine transport via ABC system, encoded by (0000000.0.peg.561 [g266] and 0000000.0.peg.563 [g267] and 0000000.0.peg.564 [g268] and 0000000.0.peg.565 [g269] and 0000000.0.peg.566 [g270]) or (0000000.0.peg.748 [g271] and 0000000.0.peg.749 [g272] and 0000000.0.peg.750 [g273]).
- H+ [extracellular] + L-leucine [extracellular] ⇌ H+ [cytosol] + L-leucine [cytosol]. L-leucine reversible transport via proton symport, encoded by 0000000.0.peg.1089 [g274].
- ATP [cytosol] + H2O [cytosol] + Maltohexaose [extracellular] → ADP [cytosol] + H+ [cytosol] + Maltohexaose [cytosol] + phosphate [cytosol]. maltohexaose transport via ABC system, encoded by 0000000.0.peg.2488 [g296].
- ATP [cytosol] + H2O [cytosol] + maltotriose [extracellular] → ADP [cytosol] + H+ [cytosol] + maltotriose [cytosol] + phosphate [cytosol]. Maltotriose transport via ABC system (EC 3.6.3), encoded by 0000000.0.peg.2488 [g296].
- ATP [cytosol] + H2O [cytosol] + Maltose [extracellular] → ADP [cytosol] + H+ [cytosol] + Maltose [cytosol] + phosphate [cytosol]. maltose transport via ABC system (EC 3.6.3.19), encoded by (0000000.0.peg.2457 [g81] and 0000000.0.peg.2467 [g82] and 0000000.0.peg.2468 [g83] and 0000000.0.peg.2469 [g84] and 0000000.0.peg.42 [g85] and 0000000.0.peg.43 [g86]) or (0000000.0.peg.2457 [g81] and 0000000.0.peg.42 [g85] and 0000000.0.peg.43 [g86]) or (0000000.0.peg.2467 [g82] and 0000000.0.peg.2468 [g83] and 0000000.0.peg.2469 [g84]) or 0000000.0.peg.2488 [g296].
- ATP [cytosol] + H2O [cytosol] + mannotriose (beta-1,4) [extracellular] → ADP [cytosol] + H+ [cytosol] + mannotriose (beta-1,4) [cytosol] + phosphate [cytosol]. mannotriose transport via ABC transporter, no gene assigned.
- ATP [cytosol] + H2O [cytosol] + D-Mannose [extracellular] → ADP [cytosol] + H+ [cytosol] + D-Mannose [cytosol] + phosphate [cytosol]. mannose transport via ABC transporter, no gene assigned.
- ATP [cytosol] + H2O [cytosol] + Melibiose [extracellular] → ADP [cytosol] + H+ [cytosol] + Melibiose [cytosol] + phosphate [cytosol]. melibiose transport via ABC system (import), no gene assigned.
- ATP [cytosol] + H2O [cytosol] + D-Methionine [extracellular] → ADP [cytosol] + H+ [cytosol] + D-Methionine [cytosol] + phosphate [cytosol]. D-methionine transport via ABC system, encoded by 0000000.0.peg.1727 [g303] and 0000000.0.peg.1729 [g304].
- ATP [cytosol] + H2O [cytosol] + L-Methionine Sulfoxide [extracellular] → ADP [cytosol] + H+ [cytosol] + L-Methionine Sulfoxide [cytosol] + phosphate [cytosol]. L-methionine S-oxide transport via ABC system, encoded by 0000000.0.peg.1727 [g303] and 0000000.0.peg.1729 [g304].
- ATP [cytosol] + H2O [cytosol] + L-methionine-R-sulfoxide [extracellular] → ADP [cytosol] + H+ [cytosol] + L-methionine-R-sulfoxide [cytosol] + phosphate [cytosol]. L-methionine R-oxide transport via ABC system, encoded by 0000000.0.peg.1727 [g303] and 0000000.0.peg.1729 [g304].
- ATP [cytosol] + H2O [cytosol] + L-methionine [extracellular] → ADP [cytosol] + H+ [cytosol] + L-methionine [cytosol] + phosphate [cytosol]. L-methionine transport via ABC system, encoded by 0000000.0.peg.1727 [g303] and 0000000.0.peg.1729 [g304].
- H+ [extracellular] + Mn2+ [extracellular] → H+ [cytosol] + Mn2+ [cytosol]. manganese transport in via proton symport, encoded by 0000000.0.peg.446 [g308].
- ATP [cytosol] + H2O [cytosol] + nickel [extracellular] → ADP [cytosol] + H+ [cytosol] + nickel [cytosol] + phosphate [cytosol]. nickel transport via ABC system (EC 3.6.3.24), encoded by 0000000.0.peg.110 [g318].
- H+ [extracellular] + L-phenylalanine [extracellular] ⇌ H+ [cytosol] + L-phenylalanine [cytosol]. L-phenylalanine reversible transport via proton symport, encoded by 0000000.0.peg.2452 [g351].
- ATP [cytosol] + H2O [cytosol] + phosphate [extracellular] → ADP [cytosol] + H+ [cytosol] + 2 phosphate [cytosol]. phosphate transport via ABC system (EC 3.6.3.27), encoded by 0000000.0.peg.365 [g352] and 0000000.0.peg.366 [g353] and 0000000.0.peg.367 [g354].
- ATP [cytosol] + H2O [cytosol] + D-ribose [extracellular] → ADP [cytosol] + H+ [cytosol] + phosphate [cytosol] + D-ribose [cytosol]. D-ribose transport via ABC system (EC 3.6.3.17), no gene assigned.
- Phosphoenolpyruvate [cytosol] + Salicin [extracellular] → pyruvate [cytosol] + Salicin 6-phosphate [cytosol]. salicin transport via PEP:Pyr PTS, encoded by 0000000.0.peg.180 [g18] and 0000000.0.peg.2192 [g80].
- H+ [extracellular] + L-serine [extracellular] ⇌ H+ [cytosol] + L-serine [cytosol]. L-serine reversible transport via proton symport, no gene assigned.
- H+ [extracellular] + sulfate [extracellular] ⇌ H+ [cytosol] + sulfate [cytosol]. sulfate transport in via proton symport, no gene assigned.
- ATP [cytosol] + H2O [cytosol] + Thiamin [extracellular] → ADP [cytosol] + H+ [cytosol] + phosphate [cytosol] + Thiamin [cytosol]. thiamine transport via ABC system, encoded by (0000000.0.peg.1891 [g418] and 0000000.0.peg.1892 [g419]) or 0000000.0.peg.322 [g420].
- H+ [extracellular] + L-threonine [extracellular] ⇌ H+ [cytosol] + L-threonine [cytosol]. L-threonine reversible transport via proton symport, no gene assigned.
- ATP [cytosol] + H2O [cytosol] + Trehalose [extracellular] → ADP [cytosol] + H+ [cytosol] + phosphate [cytosol] + Trehalose [cytosol]. trehalose  transport via ABC system, no gene assigned.
- H+ [extracellular] + L-tryptophan [extracellular] ⇌ H+ [cytosol] + L-tryptophan [cytosol]. L-tryptophan reversible transport via proton symport, encoded by 0000000.0.peg.2452 [g351].
- H+ [extracellular] + L-tyrosine [extracellular] ⇌ H+ [cytosol] + L-tyrosine [cytosol]. L-tyrosine reversible transport via proton symport, encoded by 0000000.0.peg.2452 [g351].
- H+ [extracellular] + uracil [extracellular] → H+ [cytosol] + uracil [cytosol]. uracil transport in via proton symport, no gene assigned.
- ATP [cytosol] + H2O [cytosol] + L-valine [extracellular] → ADP [cytosol] + H+ [cytosol] + phosphate [cytosol] + L-valine [cytosol]. L-valine transport via ABC system, encoded by (0000000.0.peg.561 [g266] and 0000000.0.peg.563 [g267] and 0000000.0.peg.564 [g268] and 0000000.0.peg.565 [g269] and 0000000.0.peg.566 [g270]) or (0000000.0.peg.748 [g271] and 0000000.0.peg.749 [g272] and 0000000.0.peg.750 [g273]).
- H+ [extracellular] + L-valine [extracellular] ⇌ H+ [cytosol] + L-valine [cytosol]. L-valine reversible transport via proton symport, encoded by 0000000.0.peg.1089 [g274].
- ATP [cytosol] + H2O [cytosol] + Zinc [extracellular] → ADP [cytosol] + H+ [cytosol] + phosphate [cytosol] + Zinc [cytosol]. zinc transport via ABC system (EC 3.6.3.5), encoded by (0000000.0.peg.1760 [g469] and 0000000.0.peg.1761 [g470] and 0000000.0.peg.1762 [g471]) or (0000000.0.peg.1761 [g470] and 0000000.0.peg.1762 [g471] and 0000000.0.peg.1974 [g472]).
- ATP [cytosol] + Cu2+ [extracellular] + H2O [cytosol] → ADP [cytosol] + Cu2+ [cytosol] + H+ [cytosol] + phosphate [cytosol]. Copper transport via ABC system (EC 3.6.3.4), encoded by 0000000.0.peg.1857 [g122] or 0000000.0.peg.250 [g123].
- ATP [cytosol] + Cu2+ [cytosol] + H2O [cytosol] → ADP [cytosol] + Cu2+ [extracellular] + H+ [cytosol] + phosphate [cytosol]. Copper export via ATPase (EC 3.6.3, 3.6.3.4), encoded by 0000000.0.peg.1857 [g122] or 0000000.0.peg.250 [g123].
- ATP [cytosol] + H2O [cytosol] + magnesium [extracellular] → ADP [cytosol] + H+ [cytosol] + magnesium [cytosol] + phosphate [cytosol]. magnesium transport via ABC system (EC 3.6.3.2), no gene assigned.
- magnesium [cytosol] ⇌ magnesium [extracellular]. magnesium transport in/out via permease (no H+), encoded by 0000000.0.peg.1012 [g127].

Genes: 0000000.0.peg.180, 0000000.0.peg.2484, 0000000.0.peg.2192, 0000000.0.peg.2457, 0000000.0.peg.2467, 0000000.0.peg.2468, 0000000.0.peg.2469, 0000000.0.peg.42, 0000000.0.peg.43, 0000000.0.peg.433, 0000000.0.peg.1857, 0000000.0.peg.250, 0000000.0.peg.1012, 0000000.0.peg.1662, 0000000.0.peg.2374, 0000000.0.peg.2384, 0000000.0.peg.2385, 0000000.0.peg.2386, 0000000.0.peg.1495, 0000000.0.peg.2022, 0000000.0.peg.2434, 0000000.0.peg.51, 0000000.0.peg.53, 0000000.0.peg.54, 0000000.0.peg.832, 0000000.0.peg.875, 0000000.0.peg.561, 0000000.0.peg.563, 0000000.0.peg.564, 0000000.0.peg.565, 0000000.0.peg.566, 0000000.0.peg.748, 0000000.0.peg.749, 0000000.0.peg.750, 0000000.0.peg.1089, 0000000.0.peg.2488, 0000000.0.peg.1727, 0000000.0.peg.1729, 0000000.0.peg.446, 0000000.0.peg.110, 0000000.0.peg.2452, 0000000.0.peg.365, 0000000.0.peg.366, 0000000.0.peg.367, 0000000.0.peg.1891, 0000000.0.peg.1892, 0000000.0.peg.322, 0000000.0.peg.1760, 0000000.0.peg.1761, 0000000.0.peg.1762, 0000000.0.peg.1974

Subsystem: Transport